One subsystem of iSFV_1184 (pascalaldo/bigg_models_data), a genome-scale metabolic model of an organism or community that the file does not name: 217 reactions and 173 genes.

1. acyl-carrier protein synthase, EC 2.7.8.7
   CoA + apoprotein → acyl carrier protein + Adenosine 3',5'-bisphosphate + H+  (cytosol)
   Genes: SFV_3478 or SFV_2626

2. 4-amino-4-deoxychorismate synthase, EC 2.6.1.85
   chorismate + L-Glutamine → 4-amino-4-deoxychorismate + L-Glutamate  (cytosol)
   Genes: SFV_3366 and SFV_1417

3. 4-aminobenzoate synthase, EC 4.1.3.38
   4-amino-4-deoxychorismate → Pyruvate + H+ + 4-Aminobenzoate  (cytosol)
   Genes: SFV_1116

4. dihydropteroate synthase, EC 2.5.1.15
   4-Aminobenzoate + 6-hydroxymethyl-dihydropterin pyrophosphate → Dihydropteroate + Diphosphate  (cytosol)
   Genes: SFV_3207

5. dihydrofolate synthase, EC 6.3.2.12, 6.3.2.17
   Dihydropteroate + ATP + L-Glutamate → Phosphate + ADP + H+ + 7,8-Dihydrofolate  (cytosol)
   Genes: SFV_2384

6. dihydrofolate reductase, EC 1.5.1.3
   H+ + NADPH + 7,8-Dihydrofolate ⇌ 5,6,7,8-Tetrahydrofolate + NADP+  (cytosol)
   Genes: SFV_1621 or SFV_0042

7. 1-deoxy-D-xylulose 5-phosphate synthase, EC 2.2.1.7
   Pyruvate + H+ + Glyceraldehyde 3-phosphate → CO2 + 1-deoxy-D-xylulose 5-phosphate  (cytosol)
   Genes: SFV_0385

8. 1-deoxy-D-xylulose reductoisomerase, EC 1.1.1.267
   H+ + 1-deoxy-D-xylulose 5-phosphate + NADPH → NADP+ + 2-C-methyl-D-erythritol 4-phosphate  (cytosol)
   Genes: SFV_0156

9. 2-C-methyl-D-erythritol 4-phosphate cytidylyltransferase, EC 2.7.7.60
   CTP + H+ + 2-C-methyl-D-erythritol 4-phosphate → 4-(cytidine 5'-diphospho)-2-C-methyl-D-erythritol + Diphosphate  (cytosol)
   Genes: SFV_2751

10. 4-(cytidine 5'-diphospho)-2-C-methyl-D-erythritol kinase, EC 2.7.1.148
   4-(cytidine 5'-diphospho)-2-C-methyl-D-erythritol + ATP → ADP + H+ + 2-phospho-4-(cytidine 5'-diphospho)-2-C-methyl-D-erythritol  (cytosol)
   Genes: SFV_1222

11. 2-C-methyl-D-erythritol 2,4-cyclodiphosphate synthase, EC 4.6.1.12
   2-phospho-4-(cytidine 5'-diphospho)-2-C-methyl-D-erythritol → 2-C-methyl-D-erythritol 2,4-cyclodiphosphate + CMP  (cytosol)
   Genes: SFV_2752

12. 2C-methyl-D-erythritol 2,4 cyclodiphosphate dehydratase
   2-C-methyl-D-erythritol 2,4-cyclodiphosphate + H+ + 2 Flavodoxin reduced → 1-hydroxy-2-methyl-2-(E)-butenyl 4-diphosphate + H2O + 2 flavodoxin semi oxidized  (cytosol)
   Genes: (SFV_2943 and SFV_2562) or (SFV_0647 and SFV_2562)

13. 1-hydroxy-2-methyl-2-(E)-butenyl 4-diphosphate reductase (dmpp), EC 1.17.1.2
   1-hydroxy-2-methyl-2-(E)-butenyl 4-diphosphate + NADH + H+ → NAD+ + H2O + Dimethylallyl diphosphate  (cytosol)
   Genes: SFV_0023

14. dimethylallyltranstransferase, EC 2.5.1.1
   Dimethylallyl diphosphate + Isopentenyl diphosphate → Diphosphate + Geranyl diphosphate  (cytosol)
   Genes: SFV_0386

15. geranyltranstransferase, EC 2.5.1.10
   Isopentenyl diphosphate + Geranyl diphosphate → Diphosphate + Farnesyl diphosphate  (cytosol)
   Genes: SFV_0386

16. Octaprenyl pyrophosphate synthase, EC 2.5.1.90
   Farnesyl diphosphate + 5 Isopentenyl diphosphate → 5 Diphosphate + all-trans-Octaprenyl diphosphate  (cytosol)
   Genes: SFV_3217

17. 1,4-dihydroxy-2-naphthoate octaprenyltransferase, EC 2.5.1.74
   all-trans-Octaprenyl diphosphate + H+ + 1,4-Dihydroxy-2-naphthoate → 2-Demethylmenaquinol 8 + Diphosphate + CO2  (cytosol)
   Genes: SFV_4001

18. S-adenosylmethione:2-demthylmenaquinole methyltransferase (menaquinone 8), EC 2.1.1.163
   2-Demethylmenaquinol 8 + S-Adenosyl-L-methionine → S-Adenosyl-L-homocysteine + Menaquinol 8 + H+  (cytosol)
   Genes: SFV_3665

19. Hydroxybenzoate octaprenyltransferase, EC 2.5.1.39
   4-Hydroxybenzoate + all-trans-Octaprenyl diphosphate → Diphosphate + 3-Octaprenyl-4-hydroxybenzoate  (cytosol)
   Genes: SFV_4173

20. Octaprenyl-hydroxybenzoate decarboxylase, EC 4.1.1.98
   H+ + 3-Octaprenyl-4-hydroxybenzoate → 2-Octaprenylphenol + CO2  (cytosol)
   Genes: SFV_3657 and SFV_2380

21. 2-Octaprenylphenol hydroxylase
   0.5 O2 + 2-Octaprenylphenol → 2-Octaprenyl-6-hydroxyphenol  (cytosol)
   Genes: SFV_3663

22. 2-octaprenyl-6-hydroxyphenol methylase, EC 2.1.1.222
   2-Octaprenyl-6-hydroxyphenol + S-Adenosyl-L-methionine → S-Adenosyl-L-homocysteine + 2-Octaprenyl-6-methoxyphenol + H+  (cytosol)
   Genes: SFV_2303

23. 2-octaprenyl-6-methoxyphenol hydroxylase
   2-Octaprenyl-6-methoxyphenol + 0.5 O2 → 2-Octaprenyl-6-methoxy-1,4-benzoquinol  (cytosol)
   Genes: SFV_2955

24. 2-Octaprenyl-6-methoxy-benzoquinol methylase, EC 2.1.1.201
   S-Adenosyl-L-methionine + 2-Octaprenyl-6-methoxy-1,4-benzoquinol → S-Adenosyl-L-homocysteine + 2-Octaprenyl-3-methyl-6-methoxy- 1,4-benzoquinol + H+  (cytosol)
   Genes: SFV_3665

25. 2-Octaprenyl-3-methyl-6-methoxy-1,4-benzoquinol hydroxylase
   0.5 O2 + 2-Octaprenyl-3-methyl-6-methoxy- 1,4-benzoquinol → 2-Octaprenyl-3-methyl-5-hydroxy-6-methoxy-1,4-benzoquinol  (cytosol)
   Genes: SFV_0665

26. 3-Dimethylubiquinonol 3-methyltransferase, EC 2.1.1.64
   2-Octaprenyl-3-methyl-5-hydroxy-6-methoxy-1,4-benzoquinol + S-Adenosyl-L-methionine → S-Adenosyl-L-homocysteine + H+ + Ubiquinol-8  (cytosol)
   Genes: SFV_2303

27. 2-Octaprenyl-3-methyl-6-methoxy-1,4-benzoquinol hydroxylase (anaerobic)
   NAD+ + 3 H2O + 2-Octaprenyl-3-methyl-6-methoxy- 1,4-benzoquinol + 2 ATP → 3 H+ + 2-Octaprenyl-3-methyl-5-hydroxy-6-methoxy-1,4-benzoquinol + 2 ADP + 2 Phosphate + NADH  (cytosol)

28. 2-octaprenyl-6-methoxyphenol hydroxylase (anaerobic)
   NAD+ + 2 ATP + 3 H2O + 2-Octaprenyl-6-methoxyphenol → 2-Octaprenyl-6-methoxy-1,4-benzoquinol + 2 Phosphate + 2 ADP + 3 H+ + NADH  (cytosol)

29. 2-Octaprenylphenol hydroxylase (anaerobic)
   NAD+ + 2 ATP + 3 H2O + 2-Octaprenylphenol → 2-Octaprenyl-6-hydroxyphenol + 2 Phosphate + 2 ADP + 3 H+ + NADH  (cytosol)

30. Undecaprenyl diphosphate synthase, EC 2.5.1, 2.5.1.31, 2.5.1.
   Farnesyl diphosphate + 8 Isopentenyl diphosphate → Undecaprenyl diphosphate + 8 Diphosphate  (cytosol)
   Genes: SFV_0157

31. isopentenyl-diphosphate D-isomerase, EC 5.3.3.2
   Isopentenyl diphosphate ⇌ Dimethylallyl diphosphate  (cytosol)
   Genes: SFV_2937

32. 1-hydroxy-2-methyl-2-(E)-butenyl 4-diphosphate reductase (ipdp), EC 1.17.1.2
   1-hydroxy-2-methyl-2-(E)-butenyl 4-diphosphate + H+ + NADH → NAD+ + H2O + Isopentenyl diphosphate  (cytosol)
   Genes: SFV_0023

33. 2C methyl D erythritol 2 4 cyclodiphosphate dehydratase
   2-C-methyl-D-erythritol 2,4-cyclodiphosphate + NADH → NAD+ + 1-hydroxy-2-methyl-2-(E)-butenyl 4-diphosphate + H2O  (cytosol)
   Genes: SFV_2562

34. Pyridoxine 5'-phosphate synthase
   NAD+ + 1-deoxy-D-xylulose 5-phosphate + O-Phospho-4-hydroxy-L-threonine → Pyridoxine 5'-phosphate + 2 H2O + Phosphate + CO2 + H+ + NADH  (cytosol)
   Genes: SFV_0046 and SFV_2627

35. pyridoxine 5'-phosphate oxidase (anaerboic
   NAD+ + Pyridoxine 5'-phosphate → Pyridoxal 5'-phosphate + H+ + NADH  (cytosol)

36. D-alanine transaminase
   Pyridoxal 5'-phosphate + D-Alanine → Pyridoxamine 5'-phosphate + Pyruvate  (cytosol)
   Genes: SFV_2599 or SFV_0858

37. hypothetical enyme, EC 3.1.3.74
   H2O + Pyridoxamine 5'-phosphate → Phosphate + Pyridoxamine  (cytosol)

38. pyridoxamine kinase, EC 2.7.1.35
   ATP + Pyridoxamine → H+ + ADP + Pyridoxamine 5'-phosphate  (cytosol)
   Genes: SFV_2470

39. pyridoxamine 5'-phosphate oxidase, EC 1.4.3.5
   O2 + H2O + Pyridoxamine 5'-phosphate → Ammonium + Pyridoxal 5'-phosphate + Hydrogen peroxide  (cytosol)
   Genes: SFV_1655

40. alanine transaminase
   Pyridoxal 5'-phosphate + L-Alanine → Pyridoxamine 5'-phosphate + Pyruvate  (cytosol)
   Genes: SFV_0858 or SFV_2599

41. Pyridoxal 5-phosphate phosphatase, EC 3.1.3.74
   Pyridoxal 5'-phosphate + H2O → Phosphate + Pyridoxal  (cytosol)
   Genes: SFV_0420 or SFV_3672 or SFV_0574

42. pyridoxal kinase, EC 2.7.1.35
   ATP + Pyridoxal → H+ + Pyridoxal 5'-phosphate + ADP  (cytosol)
   Genes: SFV_1653 or SFV_2470

43. pyridoxine 5'-phosphate oxidase, EC 1.4.3.5
   Pyridoxine 5'-phosphate + O2 → Pyridoxal 5'-phosphate + Hydrogen peroxide  (cytosol)
   Genes: SFV_1655

44. Pyridoxine 5-phosphate phosphatase, EC 3.1.3.74
   Pyridoxine 5'-phosphate + H2O → Phosphate + Pyridoxine  (cytosol)
   Genes: SFV_0574

45. pyridoxine kinase, EC 2.7.1.35
   ATP + Pyridoxine → Pyridoxine 5'-phosphate + H+ + ADP  (cytosol)
   Genes: SFV_2470

46. thiazole phosphate synthesis
   H+ + dehydroglycine + 1-deoxy-D-xylulose 5-phosphate + NADPH + IscS with bound sulfur + ATP → Diphosphate + IscS sulfur acceptor protein + 4-Methyl-5-(2-phosphoethyl)-thiazole + NADP+ + AMP + 2 H2O + CO2  (cytosol)
   Genes: SFV_2578 and SFV_4064 and SFV_4061 and SFV_0388 and SFV_4062

47. thiamine-phosphate diphosphorylase, EC 2.5.1.3
   4-Methyl-5-(2-phosphoethyl)-thiazole + H+ + 2-Methyl-4-amino-5-hydroxymethylpyrimidine diphosphate → Diphosphate + Thiamin monophosphate  (cytosol)
   Genes: SFV_4065

48. thiamine-phosphate kinase, EC 2.7.4.16
   Thiamin monophosphate + ATP → ADP + Thiamine diphosphate  (cytosol)
   Genes: SFV_0382

49. thiamin pyrophosphatase, EC 3.6.1, 3.6.1.-, 3.6.1.15
   H2O + Thiamine diphosphate → Phosphate + Thiamin monophosphate + H+  (cytosol)
   Genes: SFV_1169

50. ThDP adenylyl transferase, EC 2.7.7
   ADP + Thiamine diphosphate + H+ → adenosine thiamine triphosphate + Phosphate  (cytosol)

51. ISC Cysteine desulfuration
   IscS sulfur acceptor protein + L-Cysteine → IscS with bound sulfur + L-Alanine  (cytosol)
   Genes: SFV_2578

52. 8-amino-7-oxononanoate synthase, EC 2.3.1.47
   Pimeloyl-[acyl-carrier protein] + L-Alanine → 8-Amino-7-oxononanoate + acyl carrier protein + CO2  (cytosol)
   Genes: SFV_0759

53. adenosylmethionine-8-amino-7-oxononanoate transaminase, EC 2.6.1.62
   S-Adenosyl-L-methionine + 8-Amino-7-oxononanoate ⇌ 7,8-Diaminononanoate + S-Adenosyl-4-methylthio-2-oxobutanoate  (cytosol)
   Genes: SFV_0758

54. dethiobiotin synthase, EC 6.3.3.3
   ATP + 7,8-Diaminononanoate + CO2 → Phosphate + ADP + Dethiobiotin + 3 H+  (cytosol)
   Genes: SFV_0761

55. Biotin synthase
   S-Adenosyl-L-methionine + Dethiobiotin + [2Fe-2S] iron-sulfur cluster → H+ + [2Fe-1S] desulfurated iron-sulfur cluster + Biotin + 5'-Deoxyadenosine + L-Methionine  (cytosol)
   Genes: SFV_0757

56. ISC [2Fe-2S] regeneration
   IscS with bound sulfur + [2Fe-1S] desulfurated iron-sulfur cluster + IscU scaffold protein → IscS sulfur acceptor protein + IscU with bound [2Fe-2S] cluster + 4 H+  (cytosol)
   Genes: SFV_2578 and SFV_2577

57. ISC [2Fe-2S] Synthesis II
   2 IscS with bound sulfur + 2 Fe2+ + FADH2 + IscU with bound [2Fe-2S] cluster → IscU with two bound [2Fe-2S] clusters + 2 IscS sulfur acceptor protein + FAD + 6 H+  (cytosol)
   Genes: SFV_3695 and SFV_2578 and SFV_2577

58. ISC [4Fe-4S] Reduction
   IscU with two bound [2Fe-2S] clusters + 2 H+ + FADH2 → IscU with bound [4Fe-4S] cluster + FAD  (cytosol)
   Genes: SFV_2577

59. ISC [4Fe-4S] Transfer
   IscU with bound [4Fe-4S] cluster + 4 H+ → [4Fe-4S] iron-sulfur cluster + IscU scaffold protein  (cytosol)
   Genes: SFV_2576 and SFV_2577

60. iron-sulfur cluster damage (peroxide, spontaneous)
   2 [4Fe-4S] iron-sulfur cluster + 2 H+ + Hydrogen peroxide → 2 Fe3+ + 2 [3Fe-4S] damaged iron-sulfur cluster + 2 H2O  (cytosol)
   Genes: none (spontaneous)

61. iron-sulfur cluster repair
   [3Fe-4S] damaged iron-sulfur cluster + Fe2+ → [4Fe-4S] iron-sulfur cluster  (cytosol)
   Genes: SFV_4278

62. iron-sulfur cluster damage (nitrous oxide, spontaneous)
   2 Nitric oxide + 2 [4Fe-4S] iron-sulfur cluster + 2 H+ → 2 Fe3+ + 2 [3Fe-4S] damaged iron-sulfur cluster + H2O + Nitrous oxide  (cytosol)
   Genes: none (spontaneous)

63. Fe(III) reduction
   2 Fe3+ + FADH2 → 2 Fe2+ + FAD + 2 H+  (cytosol)
   Genes: SFV_3656

64. Ferrochelatase, EC 4.99.1.1
   Fe2+ + Protoporphyrin → Protoheme + 2 H+  (cytosol)
   Genes: SFV_0448

65. ISC [2Fe-2S] Synthesis
   2 IscS with bound sulfur + 2 Fe2+ + IscU scaffold protein + FADH2 → 2 IscS sulfur acceptor protein + IscU with bound [2Fe-2S] cluster + FAD + 6 H+  (cytosol)
   Genes: SFV_3695 and SFV_2578 and SFV_2577

66. ISC [2Fe-2S] Transfer
   IscU with bound [2Fe-2S] cluster + 4 H+ → IscU scaffold protein + [2Fe-2S] iron-sulfur cluster  (cytosol)
   Genes: SFV_2576 and SFV_2577

67. SUF [2Fe-2S] Synthesis
   2 SufSE with bound sulfur + 2 Fe2+ + ATP + SufBCD scaffold complex + H2O + FADH2 → 2 SufSE sulfur acceptor complex + Phosphate + SufBCD with bound [2Fe-2S] cluster + ADP + FAD + 7 H+  (cytosol)
   Genes: SFV_3695 and SFV_1706 and SFV_1705 and SFV_1704 and SFV_1702 and SFV_1703

68. SUF [2Fe-2S] Synthesis II
   2 SufSE with bound sulfur + 2 Fe2+ + SufBCD with bound [2Fe-2S] cluster + H2O + ATP + FADH2 → 7 H+ + 2 SufSE sulfur acceptor complex + Phosphate + ADP + FAD + SufBCD with two bound [2Fe-2S] clusters  (cytosol)
   Genes: SFV_3695 and SFV_1706 and SFV_1705 and SFV_1704 and SFV_1702 and SFV_1703

69. SUF [4Fe-4S] Reduction
   2 H+ + SufBCD with two bound [2Fe-2S] clusters + FADH2 → FAD + SufBCD with bound [4Fe-4S] cluster  (cytosol)
   Genes: SFV_1706 and SFV_1705 and SFV_1704

70. SUF [4Fe-4S] Transfer
   4 H+ + SufBCD with bound [4Fe-4S] cluster → [4Fe-4S] iron-sulfur cluster + SufBCD scaffold complex  (cytosol)
   Genes: SFV_1707 and SFV_1706 and SFV_1705 and SFV_1704

71. Lipoate synthase
   NAD+ + [4Fe-4S] iron-sulfur cluster + 2 S-Adenosyl-L-methionine + octanoate (protein bound) + H+ → 2 L-Methionine + 2 Fe2+ + lipoate (protein bound) + 2 5'-Deoxyadenosine + [2Fe-2S] iron-sulfur cluster + NADH  (cytosol)
   Genes: SFV_0698

72. 5'-deoxyadenosine nuclosidase
   5'-Deoxyadenosine + H2O → 5'-deoxyribose + Adenine  (cytosol)
   Genes: SFV_0144

73. sirohydrochlorin ferrochelatase, EC 4.99.1.4
   Fe2+ + sirohydrochlorin → 3 H+ + Siroheme  (cytosol)
   Genes: SFV_3374

74. SUF [2Fe-2S] regeneration
   [2Fe-1S] desulfurated iron-sulfur cluster + H2O + SufBCD scaffold complex + ATP + SufSE with bound sulfur → 5 H+ + SufSE sulfur acceptor complex + SufBCD with bound [2Fe-2S] cluster + ADP + Phosphate  (cytosol)
   Genes: SFV_1706 and SFV_1705 and SFV_1704 and SFV_1702 and SFV_1703

75. SUF [2Fe-2S] Transfer
   SufBCD with bound [2Fe-2S] cluster + 4 H+ → SufBCD scaffold complex + [2Fe-2S] iron-sulfur cluster  (cytosol)
   Genes: SFV_1707 and SFV_1706 and SFV_1705 and SFV_1704

76. SUF Cysteine desulfuration
   SufSE sulfur acceptor complex + L-Cysteine → L-Alanine + SufSE with bound sulfur  (cytosol)
   Genes: SFV_1702 and SFV_1703

77. MoaD sulfuration (nadh, assumed)
   IscS with bound sulfur + MoaD Protein with bound AMP + NADH → NAD+ + AMP + IscS sulfur acceptor protein + MoaD Protein with thiocarboxylate  (cytosol)
   Genes: SFV_2578 and SFV_0767

78. molybdopterin synthase
   cyclic pyranopterin monophosphate + Cu2+ + 2 MoaD Protein with thiocarboxylate → molybdopterin + 2 MoaD Protein with carboxylate + 5 H+  (cytosol)
   Genes: SFV_0767 and SFV_0768

79. molybdopterin synthase sulfurylase
   H+ + MoaD Protein with carboxylate + ATP → Diphosphate + MoaD Protein with bound AMP  (cytosol)
   Genes: SFV_0809

80. molybdopterin adenylyltransferase, EC 2.7.7.75
   molybdopterin + H+ + ATP → adenylated molybdopterin + Diphosphate  (cytosol)
   Genes: SFV_0008

81. bis-molybdenum cofactor synthase
   adenylated molybdopterin + molybdenum cofactor → AMP + Cu2+ + bis-molybdenum cofactor  (cytosol)
   Genes: SFV_0810

82. bis-molybdopterin guanine dinucleotide synthase (single GDP)
   GTP + H+ + bis-molybdenum cofactor → Diphosphate + bis-molybdopterin mono-guanine dinucleotide  (cytosol)
   Genes: SFV_3644 or (SFV_3644 and SFV_3645)

83. bis-molybdopterin guanine dinucleotide synthase
   bis-molybdopterin mono-guanine dinucleotide + H+ + GTP → Diphosphate + bis-molybdopterin guanine dinucleotide  (cytosol)
   Genes: SFV_3644 or (SFV_3644 and SFV_3645)

84. tungsten bispterin cofactor synthase
   adenylated molybdopterin + tungsten binding cofactor → AMP + Cu2+ + tungsten bispterin cofactor  (cytosol)
   Genes: SFV_0810

85. tungsten bispterin guanine dinucleotide synthase (single GDP)
   GTP + H+ + tungsten bispterin cofactor → Diphosphate + tungsten bispterin cofactor mono-guanine dinucleotide  (cytosol)
   Genes: SFV_3644 or (SFV_3644 and SFV_3645)

86. tungsten bispterin guanine dinucleotide synthase
   GTP + tungsten bispterin cofactor mono-guanine dinucleotide + H+ → Diphosphate + tungsten bispterin cofactor guanine dinucleotide  (cytosol)
   Genes: SFV_3644 or (SFV_3644 and SFV_3645)

87. molybdenum cofactor synthase
   adenylated molybdopterin + Molybdate + 2 H+ → AMP + H2O + Cu2+ + molybdenum cofactor  (cytosol)
   Genes: SFV_0810

88. molybdopterin guanine dinucleotide synthase
   GTP + H+ + molybdenum cofactor → Diphosphate + molybdopterin guanine dinucleotide  (cytosol)
   Genes: SFV_3644 or (SFV_3644 and SFV_3645)

89. tungsten pterin cofactor synthase
   adenylated molybdopterin + tungstate + 2 H+ → H2O + tungsten binding cofactor + AMP + Cu2+  (cytosol)
   Genes: SFV_0810

90. thiazole phosphate synthesis
   L-Cysteine + L-Tyrosine + ATP + 1-deoxy-D-xylulose 5-phosphate → AMP + H+ + Diphosphate + L-Alanine + H2O + 4-Methyl-5-(2-phosphoethyl)-thiazole + 4-Hydroxy-benzyl-alcohol + CO2  (cytosol)
   Genes: SFV_2578 and SFV_4064 and (SFV_4061 and SFV_4063) and SFV_0388 and SFV_4062

91. gamma-glutamylcysteine synthetase, EC 6.3.2.2
   L-Glutamate + ATP + L-Cysteine → H+ + Phosphate + ADP + gamma-L-Glutamyl-L-cysteine  (cytosol)
   Genes: SFV_2816

92. glutathione synthetase, EC 6.3.2.3
   Glycine + gamma-L-Glutamyl-L-cysteine + ATP → H+ + Phosphate + ADP + Reduced glutathione  (cytosol)
   Genes: SFV_3001

93. formaldehyde glutathione ligase (spontaneous), EC 4.4.1.22
   Formaldehyde + Reduced glutathione ⇌ hydroxymethylglutathione  (cytosol)
   Genes: none (spontaneous)

94. glutathione oxidoreductase, EC 1.8.1.7
   Oxidized glutathione + H+ + NADPH ⇌ NADP+ + 2 Reduced glutathione  (cytosol)
   Genes: SFV_3512

95. Glutamyl-tRNA synthetase, EC 6.1.1, 6.1.1.17, 6.1.1.24
   tRNA (Glu) + ATP + L-Glutamate → Diphosphate + AMP + L-Glutamyl-tRNA(Glu)  (cytosol)
   Genes: SFV_2455

96. glutamyl-tRNA reductase, EC 1.2.1.70
   H+ + L-Glutamyl-tRNA(Glu) + NADPH → tRNA (Glu) + NADP+ + L-Glutamate 1-semialdehyde  (cytosol)
   Genes: SFV_1224

97. glutamate-1-semialdehyde aminotransferase, EC 5.4.3.8
   L-Glutamate 1-semialdehyde ⇌ 5-Amino-4-oxopentanoate  (cytosol)
   Genes: SFV_0139

98. porphobilinogen synthase, EC 4.2.1.24
   2 5-Amino-4-oxopentanoate → Porphobilinogen + 2 H2O + H+  (cytosol)
   Genes: SFV_0333

99. hydroxymethylbilane synthase, EC 2.5.1.61, 4.3.1.8
   H2O + 4 Porphobilinogen → Hydroxymethylbilane + 4 Ammonium  (cytosol)
   Genes: SFV_3697

100. uroporphyrinogen-III synthase, EC 4.2.1.75
   Hydroxymethylbilane → Uroporphyrinogen III + H2O  (cytosol)
   Genes: SFV_3698

101. uroporphyrinogen methyltransferase, EC 2.1.1.107
   Uroporphyrinogen III + 2 S-Adenosyl-L-methionine → dihydrosirohydrochlorin + 2 S-Adenosyl-L-homocysteine + H+  (cytosol)
   Genes: SFV_3699 or SFV_3374

102. sirohydrochlorin dehydrogenase (NAD), EC 1.3.1.76
   NAD+ + dihydrosirohydrochlorin → H+ + sirohydrochlorin + NADH  (cytosol)
   Genes: SFV_3374

103. Sirohydrochlorin cobaltochelatase, EC 4.99.1.3
   dihydrosirohydrochlorin + Co2+ → 2 H+ + Cobalt-precorrin-2  (cytosol)
   Genes: SFV_3374

104. uroporphyrinogen decarboxylase (uroporphyrinogen III), EC 4.1.1.37
   Uroporphyrinogen III + 4 H+ → Coproporphyrinogen III + 4 CO2  (cytosol)
   Genes: SFV_4069

105. coproporphyrinogen oxidase (O2 required), EC 1.3.3.3
   Coproporphyrinogen III + O2 + 2 H+ → 2 H2O + 2 CO2 + Protoporphyrinogen IX  (cytosol)
   Genes: SFV_2488

106. protoporphyrinogen oxidase (aerobic), EC 1.3.3.4
   Protoporphyrinogen IX + 1.5 O2 → Protoporphyrin + 3 H2O  (cytosol)
   Genes: SFV_3650

107. protoporphyrinogen oxidase (anaerobic), EC 1.3.3.4
   3 Fumarate + Protoporphyrinogen IX → Protoporphyrin + 3 Succinate  (cytosol)
   Genes: SFV_3650

108. Oxygen Independent coproporphyrinogen-III oxidase, EC 1.3.98.3, 1.3.99.22
   Coproporphyrinogen III + 2 S-Adenosyl-L-methionine → 2 5'-Deoxyadenosine + 2 L-Methionine + 2 CO2 + Protoporphyrinogen IX  (cytosol)
   Genes: SFV_3634

109. O-Phospho-4-hydroxy-L-threonine:2-oxoglutarate aminotransferase, EC 2.6.1.52
   L-Glutamate + 2-Oxo-3-hydroxy-4-phosphobutanoate ⇌ 2-Oxoglutarate + O-Phospho-4-hydroxy-L-threonine  (cytosol)
   Genes: SFV_0907

110. 2-succinyl-5-enolpyruvyl-6-hydroxy-3-cyclohexene-1-carboxylate synthase, EC 2.2.1.9
   Isochorismate + H+ + 2-Oxoglutarate → 2-succinyl-5-enolpyruvyl-6-hydroxy-3-cyclohexene-1-carboxylate + CO2  (cytosol)
   Genes: SFV_2335

111. 2-succinyl-6-hydroxy-2,4-cyclohexadiene 1-carboxylate synthase, EC 4.2.99.20
   2-succinyl-5-enolpyruvyl-6-hydroxy-3-cyclohexene-1-carboxylate → Pyruvate + 2-Succinyl-6-hydroxy-2,4-cyclohexadiene-1-carboxylate  (cytosol)
   Genes: SFV_2334

112. O-succinylbenzoate-CoA synthase, EC 4.2.1.113
   2-Succinyl-6-hydroxy-2,4-cyclohexadiene-1-carboxylate → o-Succinylbenzoate + H2O  (cytosol)
   Genes: SFV_2332

113. o-succinylbenzoate-CoA ligase, EC 6.2.1.26
   CoA + o-Succinylbenzoate + ATP → AMP + Diphosphate + O-Succinylbenzoyl-CoA  (cytosol)
   Genes: SFV_2331

114. 1,4-dihydroxy-2-napthoyl-CoA synthase
   O-Succinylbenzoyl-CoA + H+ → 1,4-dihydroxy-2-napthoyl-CoA + H2O  (cytosol)
   Genes: SFV_2333

115. 1,4-dihydroxy-2-napthoyl-CoA thioesterase
   H2O + 1,4-dihydroxy-2-napthoyl-CoA → CoA + H+ + 1,4-Dihydroxy-2-naphthoate  (cytosol)
   Genes: SFV_0600

116. naphthoate synthase, EC 4.1.3.36
   O-Succinylbenzoyl-CoA → CoA + 1,4-Dihydroxy-2-naphthoate  (cytosol)
   Genes: SFV_2333

117. 4-Hydroxy-L-threonine synthase, EC 4.2.3, 4.2.3.1
   H2O + O-Phospho-4-hydroxy-L-threonine → Phosphate + 4-Hydroxy-L-threonine  (cytosol)
   Genes: SFV_0003

118. 4-Hydroxy-L-threonine kinase, EC 2.7.1
   ATP + 4-Hydroxy-L-threonine → ADP + H+ + O-Phospho-4-hydroxy-L-threonine  (cytosol)
   Genes: SFV_0002

119. 4-amino-2-methyl-5-phosphomethylpyrimidine synthetase
   NAD+ + H2O + 5-amino-1-(5-phospho-D-ribosyl)imidazole → 2 Formate + 4-Amino-2-methyl-5-phosphomethylpyrimidine + 3 H+ + NADH  (cytosol)
   Genes: SFV_4066

120. phosphomethylpyrimidine kinase, EC 2.7.4.7
   4-Amino-2-methyl-5-phosphomethylpyrimidine + ATP → ADP + 2-Methyl-4-amino-5-hydroxymethylpyrimidine diphosphate  (cytosol)
   Genes: SFV_2158

121. 2-Methyl-4-amino-5-hydroxymethylpyrimidine diphosphatase
   H2O + 2-Methyl-4-amino-5-hydroxymethylpyrimidine diphosphate → Phosphate + 4-Amino-2-methyl-5-phosphomethylpyrimidine + H+  (cytosol)
   Genes: SFV_0420 or SFV_1169

122. aspartate 1-decarboxylase, EC 4.1.1.11, 4.1.1.15
   H+ + L-Aspartate → CO2 + beta-Alanine  (cytosol)
   Genes: SFV_0121

123. pantothenate synthase, EC 6.3.2.1
   (R)-Pantoate + ATP + beta-Alanine → Diphosphate + H+ + AMP + (R)-Pantothenate  (cytosol)
   Genes: SFV_0123

124. pantothenate kinase, EC 2.7.1.33
   (R)-Pantothenate + ATP → D-4'-Phosphopantothenate + ADP + H+  (cytosol)
   Genes: SFV_4047

125. phosphopantothenate-cysteine ligase, EC 6.3.2.5
   D-4'-Phosphopantothenate + CTP + L-Cysteine → CMP + Diphosphate + H+ + N-((R)-4-Phosphopantothenoyl)-L-cysteine  (cytosol)
   Genes: SFV_3891

126. phosphopantothenoylcysteine decarboxylase, EC 4.1.1.36
   N-((R)-4-Phosphopantothenoyl)-L-cysteine + H+ → CO2 + Pantetheine 4'-phosphate  (cytosol)
   Genes: SFV_3891

127. pantetheine-phosphate adenylyltransferase, EC 2.7.7.3
   H+ + Pantetheine 4'-phosphate + ATP → Diphosphate + Dephospho-CoA  (cytosol)
   Genes: SFV_3895

128. dephospho-CoA kinase, EC 2.7.1.24
   ATP + Dephospho-CoA → CoA + H+ + ADP  (cytosol)
   Genes: SFV_0095

129. triphosphoribosyl-dephospho-CoA synthase, EC 2.4.2.52
   ATP + Dephospho-CoA → Adenine + 2'-(5''-triphosphoribosyl)-3'-dephospho-CoA  (cytosol)
   Genes: SFV_0566

130. Biotin sulfoxide reductase
   d-biotin d-sulfoxide + H+ + NADH → NAD+ + H2O + Biotin  (cytosol)
   Genes: SFV_3536

131. Biotin sulfoxide reductase, EC 1.-.-.-
   H+ + NADPH + d-biotin d-sulfoxide → H2O + Biotin + NADP+  (cytosol)
   Genes: SFV_3536

132. Cobinamide adenyltransferase, EC 2.5.1.17
   H+ + Cobinamide + ATP ⇌ Inorganic triphosphate + Adenosyl cobinamide  (cytosol)
   Genes: SFV_1282

133. Adenosyl cobinamide kinase, EC 2.7.1.156
   Adenosyl cobinamide + ATP → Adenosyl cobinamide phosphate + ADP + H+  (cytosol)
   Genes: SFV_2065

134. Adenosyl cobinamide phosphate guanyltransferase, EC 2.7.7.62
   GTP + Adenosyl cobinamide phosphate + H+ → Diphosphate + Adenosine-GDP-cobinamide  (cytosol)
   Genes: SFV_2065

135. Adenosylcobalamin 5'-phosphate synthase, EC 2.7.8.26
   N1-(alpha-D-ribosyl)-5,6-dimethylbenzimidazole + Adenosine-GDP-cobinamide → GMP + H+ + Adenosylcobalamin  (cytosol)
   Genes: SFV_2064

136. cob(I)alamin adenosyltransferase, EC 2.5.1.17
   H+ + Cob(I)alamin + ATP ⇌ Inorganic triphosphate + Adenosylcobalamin  (cytosol)
   Genes: SFV_1282

137. Adenosylcobalamin phosphate synthase
   N1-(5-Phospho-alpha-D-ribosyl)-5,6-dimethylbenzimidazole + Adenosine-GDP-cobinamide → GMP + H+ + Adenosylcobalamin-phosphate  (cytosol)
   Genes: SFV_2064

138. Adenosylcobalamin phosphate phosphatase
   H2O [periplasm] + Adenosylcobalamin-phosphate [cytosol] → Phosphate [periplasm] + Adenosylcobalamin [cytosol]
   Genes: SFV_0688

139. Chorismate pyruvate lyase, EC 4.1.3.40
   chorismate → Pyruvate + 4-Hydroxybenzoate  (cytosol)
   Genes: SFV_4174

140. cyclic pyranopterin monophosphate synthase, EC 4.1.99.18
   GTP + H2O → cyclic pyranopterin monophosphate + Diphosphate  (cytosol)
   Genes: SFV_0764 and SFV_0766

141. 3,4-Dihydroxy-2-butanone-4-phosphate synthase, EC 4.1.99.12
   D-Ribulose 5-phosphate → Formate + 3,4-dihydroxy-2-butanone 4-phosphate + H+  (cytosol)
   Genes: SFV_3085

142. riboflavin synthase, EC 2.5.1.78, 2.5.1.9
   4-(1-D-Ribitylamino)-5-aminouracil + 3,4-dihydroxy-2-butanone 4-phosphate → Phosphate + 2 H2O + 6,7-Dimethyl-8-(1-D-ribityl)lumazine  (cytosol)
   Genes: SFV_1684

143. riboflavin synthase, EC 2.5.1.9
   2 6,7-Dimethyl-8-(1-D-ribityl)lumazine → 4-(1-D-Ribitylamino)-5-aminouracil + Riboflavin  (cytosol)
   Genes: SFV_0380

144. flavin reductase, EC 1.5.1.30, 1.5.1.41
   NADPH + Riboflavin + H+ → NADP+ + Reduced riboflavin  (cytosol)
   Genes: SFV_3656 or (SFV_2742 and SFV_2741)

145. flavin reductase (NAD), EC 1.5.1.36, 1.5.1.41
   Riboflavin + H+ + NADH → NAD+ + Reduced riboflavin  (cytosol)
   Genes: SFV_3656

146. riboflavin kinase, EC 2.7.1.26
   Riboflavin + ATP → H+ + ADP + FMN  (cytosol)
   Genes: SFV_0019

147. FMN adenylyltransferase, EC 2.7.7.2
   ATP + H+ + FMN → Diphosphate + FAD  (cytosol)
   Genes: SFV_0019

148. FMN reductase, EC 1.5.1.-, 1.5.1.36, 1.5.1.39
   H+ + FMN + NADH → NAD+ + Reduced FMN  (cytosol)
   Genes: SFV_0941 or SFV_3656

149. FMN reductase, EC 1.5.1.-, 1.5.1.38, 1.5.1.39
   H+ + FMN + NADPH → NADP+ + Reduced FMN  (cytosol)
   Genes: SFV_3656 or SFV_0941 or (SFV_2742 and SFV_2741)

150. 2,3-dihydroxybenzoylserine hydrolase
   2,3-dihydroxybenzoylserine + H2O → 2,3-Dihydroxybenzoate + L-Serine  (cytosol)

151. 2,3-dihydro-2,3-dihydroxybenzoate dehydrogenase, EC 1.3.1.28
   NAD+ + 2,3-Dihydro-2,3-dihydroxybenzoate ⇌ 2,3-Dihydroxybenzoate + NADH + H+  (cytosol)
   Genes: SFV_0544

152. 2,3-dihydroxybenzoate adenylate synthase, EC 2.7.7.58
   H+ + 2,3-Dihydroxybenzoate + ATP → Diphosphate + (2,3-Dihydroxybenzoyl)adenylate  (cytosol)
   Genes: SFV_0542

153. enterochelin synthase
   3 L-seryl-AMP + 3 (2,3-Dihydroxybenzoyl)adenylate → 6 AMP + Enterochelin + 9 H+  (cytosol)
   Genes: SFV_0528

154. (L-seryl)adenylate synthase
   H+ + L-Serine + ATP ⇌ Diphosphate + L-seryl-AMP  (cytosol)
   Genes: SFV_0532

155. 1-Deoxy-D-xylulose kinase, EC 2.7.1
   1-deoxy-D-xylulose + ATP → H+ + ADP + 1-deoxy-D-xylulose 5-phosphate  (cytosol)
   Genes: SFV_3976

156. Erythrose 4-phosphate dehydrogenase, EC 1.2.1.72
   NAD+ + D-Erythrose 4-phosphate + H2O ⇌ 4-Phospho-D-erythronate + 2 H+ + NADH  (cytosol)
   Genes: SFV_2973 or SFV_1436

157. Erythronate 4-phosphate (4per) dehydrogenase, EC 1.1.1.290
   NAD+ + 4-Phospho-D-erythronate ⇌ H+ + NADH + 2-Oxo-3-hydroxy-4-phosphobutanoate  (cytosol)
   Genes: SFV_2389

158. FAD reductase, EC 1.5.1.36, 1.5.1.37, 1.5.1.45
   FAD + H+ + NADH → NAD+ + FADH2  (cytosol)
   Genes: SFV_3656

159. FAD reductase, EC 1.5.1.30, 1.5.1.45
   H+ + FAD + NADPH → NADP+ + FADH2  (cytosol)
   Genes: SFV_2742 and SFV_2741

160. GDP diphosphokinase, EC 2.7.6.5
   GDP + ATP → H+ + AMP + Guanosine 3',5'-bis(diphosphate)  (cytosol)
   Genes: SFV_2673 or SFV_3879

161. guanosine-3',5'-bis(diphosphate) 3'-diphosphatase, EC 3.1.7.2
   Guanosine 3',5'-bis(diphosphate) + H2O → GDP + Diphosphate  (cytosol)
   Genes: SFV_3879

162. glutathione hydralase (periplasmic), EC 3.4.19, 3.4.19.13
   Reduced glutathione + H2O → L-Glutamate + Cys-Gly  (periplasm)
   Genes: SFV_3450

163. GTP cyclohydrolase I, EC 3.5.4.16
   GTP + H2O → Formate + 2-Amino-4-hydroxy-6-(erythro-1,2,3-trihydroxypropyl)dihydropteridine triphosphate + H+  (cytosol)
   Genes: SFV_2228

164. 6-carboxy-5,6,7,8-tetrahydropterin synthase, EC 4.1.2.50
   2-Amino-4-hydroxy-6-(erythro-1,2,3-trihydroxypropyl)dihydropteridine triphosphate + H2O → Acetaldehyde + Inorganic triphosphate + 6-carboxy-5,6,7,8-tetrahydropterin + H+  (cytosol)
   Genes: SFV_2740

165. 7-deaza-7-carboxyguanine synthase, EC 4.3.99.3
   6-carboxy-5,6,7,8-tetrahydropterin + H+ → 7-deaza-7-carboxyguanine + Ammonium  (cytosol)

166. 7-cyano-7-carbaguanine synthase, EC 6.3.4.20
   ATP + 7-deaza-7-carboxyguanine + Ammonium → Phosphate + H2O + 7-cyano-7-carbaguanine + ADP + H+  (cytosol)
   Genes: SFV_0418

167. 7-cyano-7-deazaguanine reductase, EC 1.7.1.13
   7-cyano-7-carbaguanine + 3 H+ + 2 NADPH → 7-aminomethyl-7-deazaguanine + 2 NADP+  (cytosol)
   Genes: SFV_2663

168. dihydroneopterin triphosphate 2'-epimerase, EC 5.1.99.
   2-Amino-4-hydroxy-6-(erythro-1,2,3-trihydroxypropyl)dihydropteridine triphosphate ⇌ dihydromonapterin-triphosphate  (cytosol)
   Genes: SFV_2370

169. Dihydroneopterin triphosphate pyrophosphatase, EC 3.6.1.67
   2-Amino-4-hydroxy-6-(erythro-1,2,3-trihydroxypropyl)dihydropteridine triphosphate + H2O → Diphosphate + Dihydroneopterin monophosphate + H+  (cytosol)
   Genes: SFV_0092 or SFV_1867

170. Dihydroneopterin monophosphate dephosphorylase, EC 3.6.1, 3.6.1.-
   H2O + Dihydroneopterin monophosphate → Phosphate + Dihydroneopterin  (cytosol)

171. dihydroneopterin aldolase reversible, EC 4.1.2.25
   Dihydroneopterin ⇌ 6-hydroxymethyl dihydropterin + Glycolaldehyde  (cytosol)
   Genes: SFV_3098

172. 6-hydroxymethyl-dihydropterin pyrophosphokinase, EC 2.7.6.3
   6-hydroxymethyl dihydropterin + ATP → H+ + AMP + 6-hydroxymethyl-dihydropterin pyrophosphate  (cytosol)
   Genes: SFV_0127

173. Dihydroneopterin epimerase
   Dihydroneopterin ⇌ Dihydromonapterin  (cytosol)
   Genes: SFV_3098

174. Dihydromonapterin reductase
   Dihydromonapterin + H+ + NADPH → Tetrahydromonapterin + NADP+  (cytosol)
   Genes: SFV_1621

175. GTP cyclohydrolase II (25drapp), EC 3.5.4.25
   GTP + 3 H2O → Formate + Diphosphate + 2,5-Diamino-6-(ribosylamino)-4-(3H)-pyrimidinone 5'-phosphate + 2 H+  (cytosol)
   Genes: SFV_1290

176. diaminohydroxyphosphoribosylaminopryrimidine deaminase (25drapp), EC 3.5.4.26
   2,5-Diamino-6-(ribosylamino)-4-(3H)-pyrimidinone 5'-phosphate + H2O + H+ → 5-Amino-6-(5'-phosphoribosylamino)uracil + Ammonium  (cytosol)
   Genes: SFV_0379

177. 5-amino-6-(5-phosphoribosylamino)uracil reductase, EC 1.1.1.193
   5-Amino-6-(5'-phosphoribosylamino)uracil + H+ + NADPH → NADP+ + 5-Amino-6-(5'-phosphoribitylamino)uracil  (cytosol)
   Genes: SFV_0379

178. pyrimidine phosphatase, EC 3.1.3.-, 3.1.3.104
   H2O + 5-Amino-6-(5'-phosphoribitylamino)uracil → Phosphate + 4-(1-D-Ribitylamino)-5-aminouracil  (cytosol)

179. GTP diphosphokinase, EC 2.7.6.5
   GTP + ATP → H+ + AMP + Guanosine 3'-diphosphate 5'-triphosphate  (cytosol)
   Genes: SFV_2673

180. guanosine 3'-diphosphate 5'-triphosphate 3'-diphosphatase, EC 3.1.7.2
   H2O + Guanosine 3'-diphosphate 5'-triphosphate → GTP + Diphosphate  (cytosol)
   Genes: SFV_3879

181. guanosine-5'-triphosphate,3'-diphosphate diphosphatase, EC 3.6.1.11, 3.6.1.40
   Guanosine 3'-diphosphate 5'-triphosphate + H2O → Phosphate + Guanosine 3',5'-bis(diphosphate) + H+  (cytosol)
   Genes: SFV_3725

182. hydroxyethylthiazole kinase, EC 2.7.1.50
   ATP + 4-Methyl-5-(2-hydroxyethyl)-thiazole → ADP + 4-Methyl-5-(2-phosphoethyl)-thiazole + H+  (cytosol)
   Genes: SFV_2159

183. hydroxymethylpyrimidine kinase (ATP), EC 2.7.1.49
   ATP + 4-Amino-5-hydroxymethyl-2-methylpyrimidine → ADP + H+ + 4-Amino-2-methyl-5-phosphomethylpyrimidine  (cytosol)
   Genes: SFV_2158 or SFV_2470

184. isochorismate synthase, EC 5.4.4.2
   chorismate ⇌ Isochorismate  (cytosol)
   Genes: SFV_2336

185. isochorismatase, EC 3.3.2.1
   Isochorismate + H2O → Pyruvate + 2,3-Dihydro-2,3-dihydroxybenzoate  (cytosol)
   Genes: SFV_0543

186. Lipoyl(octanoyl) transferase
   Octanoyl-ACP (n-C8:0ACP) + H+ → acyl carrier protein + octanoate (protein bound)  (cytosol)
   Genes: SFV_0696

187. Malonyl-CoA methyltransferase
   Malonyl-CoA + S-Adenosyl-L-methionine → malonyl-CoA methyl ester + S-Adenosyl-L-homocysteine  (cytosol)
   Genes: SFV_0760

188. 3-Oxo-glutaryl-[ACP] methyl ester synthase
   malonyl-CoA methyl ester + H+ + Malonyl-[acyl-carrier protein] → CoA + CO2 + 3-Oxo-glutaryl-[acyl-carrier protein] methyl ester  (cytosol)
   Genes: SFV_1111

189. 3-Oxo-glutaryl-[ACP] methyl ester reductase
   H+ + NADPH + 3-Oxo-glutaryl-[acyl-carrier protein] methyl ester → 3-Hydroxyglutaryl-[acyl-carrier protein] methyl ester + NADP+  (cytosol)
   Genes: SFV_1113

190. 3-Oxo-glutaryl-[ACP] methyl ester dehydratase, EC 4.2.1.59
   3-Hydroxyglutaryl-[acyl-carrier protein] methyl ester → H2O + Enoylglutaryl-[acyl-carrier protein] methyl ester  (cytosol)
   Genes: SFV_0163

191. Enoylglutaryl-[ACP] methyl ester reductase, EC 1.3.1.10
   Enoylglutaryl-[acyl-carrier protein] methyl ester + H+ + NADPH → Glutaryl-[acyl-carrier protein] methyl ester + NADP+  (cytosol)
   Genes: SFV_1302

192. 3-Oxo-pimeloyl-[ACP] methyl ester synthase
   Glutaryl-[acyl-carrier protein] methyl ester + H+ + Malonyl-[acyl-carrier protein] → acyl carrier protein + 3-Oxo-pimeloyl-[acyl-carrier protein] methyl ester + CO2  (cytosol)
   Genes: SFV_2392

193. 3-Oxo-pimeloyl-[ACP] methyl ester reductase
   3-Oxo-pimeloyl-[acyl-carrier protein] methyl ester + H+ + NADPH → 3-Hydroxypimeloyl-[acyl-carrier protein] methyl ester + NADP+  (cytosol)
   Genes: SFV_1113

194. 3-Oxo-pimeloyl-[ACP] methyl ester dehydratase, EC 4.2.1.59
   3-Hydroxypimeloyl-[acyl-carrier protein] methyl ester → H2O + Enoylpimeloyl-[acyl-carrier protein] methyl ester  (cytosol)
   Genes: SFV_0163

195. Enoylpimeloyl-[ACP] methyl ester reductase, EC 1.3.1.10
   H+ + Enoylpimeloyl-[acyl-carrier protein] methyl ester + NADPH → NADP+ + Pimeloyl-[acyl-carrier protein] methyl ester  (cytosol)
   Genes: SFV_1302

196. Pimeloyl-[ACP] methyl ester esterase, EC 3.1.1.85
   Pimeloyl-[acyl-carrier protein] methyl ester + H2O → Pimeloyl-[acyl-carrier protein] + Methanol  (cytosol)
   Genes: SFV_3420

197. 3-methyl-2-oxobutanoate hydroxymethyltransferase, EC 2.1.2.11
   5,10-Methylenetetrahydrofolate + H2O + 3-Methyl-2-oxobutanoate → 5,6,7,8-Tetrahydrofolate + 2-Dehydropantoate  (cytosol)
   Genes: SFV_0124

198. 2-dehydropantoate 2-reductase, EC 1.1.1.169
   H+ + 2-Dehydropantoate + NADPH → (R)-Pantoate + NADP+  (cytosol)
   Genes: SFV_0390 or SFV_3729

199. NAD diphosphatase, EC 3.6.1.22, 3.6.1.9
   NAD+ + H2O → AMP + NMN + 2 H+  (cytosol)
   Genes: SFV_4068 or SFV_2463

200. nicotinamide-nucleotide adenylyltransferase, EC 2.7.7.1, 2.7.7.18
   H+ + NMN + ATP → NAD+ + Diphosphate  (cytosol)
   Genes: SFV_4424 or SFV_0687

201. nicotinamide-nucleotide amidase, EC 3.5.1.42
   H2O + NMN → Nicotinate D-ribonucleotide + Ammonium  (cytosol)

202. Nicotinate-nucleotide dimethylbenzimidazole phosphoribosyltransferase, EC 2.4.2.21
   Nicotinate D-ribonucleotide + 5,6-Dimethylbenzimidazole → N1-(5-Phospho-alpha-D-ribosyl)-5,6-dimethylbenzimidazole + H+ + Nicotinate  (cytosol)
   Genes: SFV_2063

203. alpha-ribazole 5-phosphate phosphatase, EC 3.1.3.73
   H2O + N1-(5-Phospho-alpha-D-ribosyl)-5,6-dimethylbenzimidazole → N1-(alpha-D-ribosyl)-5,6-dimethylbenzimidazole + Phosphate  (cytosol)
   Genes: SFV_0688

204. nicotinic acid mononucleotide pyrophosphorylase, EC 6.3.4.21
   H2O + ATP + 5-Phospho-alpha-D-ribose 1-diphosphate + Nicotinate → Diphosphate + Phosphate + Nicotinate D-ribonucleotide + ADP  (cytosol)
   Genes: SFV_0933

205. NMN nucleosidase, EC 3.2.2.14
   H2O + NMN → Nicotinamide + alpha-D-Ribose 5-phosphate + H+  (cytosol)

206. nicotinamidase, EC 3.5.1.19
   Nicotinamide + H2O → Nicotinate + Ammonium  (cytosol)
   Genes: SFV_1449

207. NAD kinase, EC 2.7.1.23
   NAD+ + ATP → H+ + ADP + NADP+  (cytosol)
   Genes: SFV_2856

208. NAD nucleosidase, EC 3.2.2.5, 3.2.2.6, 3.5.1.-
   NAD+ + H2O → Nicotinamide + ADPribose + H+  (cytosol)

209. NADP phosphatase, EC 3.1.3.-, 3.1.3.1, 3.1.3.2
   H2O + NADP+ → NAD+ + Phosphate  (cytosol)

210. NAD synthase (nh3), EC 6.3.1.5, 6.3.5.1
   ATP + Deamino-NAD+ + Ammonium → NAD+ + H+ + Diphosphate + AMP  (cytosol)
   Genes: SFV_1480

211. quinolinate synthase, EC 2.5.1.72
   Iminoaspartate + Dihydroxyacetone phosphate → Quinolinate + Phosphate + 2 H2O  (cytosol)
   Genes: SFV_0590

212. nicotinate-nucleotide diphosphorylase (carboxylating), EC 2.4.2.19
   Quinolinate + 5-Phospho-alpha-D-ribose 1-diphosphate + 2 H+ → Diphosphate + Nicotinate D-ribonucleotide + CO2  (cytosol)
   Genes: SFV_0100

213. S-Formylglutathione hydralase, EC 3.1.2.12
   H2O + S-Formylglutathione → Formate + Reduced glutathione + H+  (cytosol)
   Genes: SFV_2229

214. thiamine kinase, EC 2.7.1.89
   Thiamin + ATP → H+ + ADP + Thiamin monophosphate  (cytosol)
   Genes: SFV_1126

215. tyrosine lyase, EC 4.1.99.19
   S-Adenosyl-L-methionine + L-Tyrosine + NADPH → H+ + dehydroglycine + p-Cresol + 5'-Deoxyadenosine + L-Methionine + NADP+  (cytosol)
   Genes: SFV_4063

216. nmn hydrolysis, EC 3.1.3.-, 3.1.3.5
   H2O + NMN → N-Ribosylnicotinamide + Phosphate  (extracellular space)
   Genes: SFV_2740

217. ribosylnicotinamide kinase, EC 2.7.1.22
   ATP + N-Ribosylnicotinamide → ADP + NMN + H+  (cytosol)
   Genes: SFV_4424

Genes: SFV_0420, SFV_1169, SFV_0003, SFV_0144, SFV_2065, SFV_3478, SFV_2626, SFV_1116, SFV_3366, SFV_1417, SFV_2064, SFV_2599, SFV_0858, SFV_0758, SFV_3665, SFV_4066, SFV_0759, SFV_0379, SFV_0121, SFV_0810, SFV_3644, SFV_3645, SFV_3536, SFV_0757, SFV_1282, SFV_0418, SFV_2663, SFV_1222, SFV_4174, SFV_2740, SFV_0764, SFV_0766, SFV_2488, SFV_3634, SFV_3085, SFV_0761, SFV_0544, SFV_0542, SFV_1621, SFV_0042, SFV_2384, SFV_4001, SFV_2333, SFV_0600, SFV_3098, SFV_3207, SFV_2370, SFV_0386, SFV_0023, SFV_2303, SFV_0092, SFV_1867, SFV_0095, SFV_0390, SFV_3729, SFV_0156, SFV_0385, SFV_3976, SFV_2973, SFV_1436, SFV_1302, SFV_0528, SFV_3656, SFV_2742, SFV_2741, SFV_0448, SFV_4278, SFV_0019, SFV_0941, SFV_0139, SFV_2673, SFV_3879, SFV_2816, SFV_1224, SFV_2455, SFV_3512, SFV_3450, SFV_3001, SFV_2228, SFV_1290, SFV_3725, SFV_4173, SFV_2159, SFV_3697, SFV_2158, SFV_2470, SFV_0127, SFV_2578, SFV_2577, SFV_3695, SFV_2576, SFV_2336, SFV_0543, SFV_2937, SFV_0696, SFV_0698, SFV_0760, SFV_2943, SFV_2562, SFV_0647, SFV_2752, SFV_2751, SFV_0767, SFV_0124, SFV_0008, SFV_0768, SFV_0809, SFV_4068, SFV_2463, SFV_2856, SFV_1480, SFV_0933, SFV_4424, SFV_0687, SFV_1449, SFV_2063, SFV_0100, SFV_3217, SFV_0163, SFV_1113, SFV_1111, SFV_0907, SFV_0665, SFV_2955, SFV_3657, SFV_2380, SFV_3663, SFV_2392, SFV_0123, SFV_1655, SFV_0046, SFV_2627, SFV_0574, SFV_2389, SFV_3420, SFV_4047, SFV_0333, SFV_3891, SFV_3650, SFV_3895, SFV_1653, SFV_3672, SFV_0590, SFV_1684, SFV_0380, SFV_0688, SFV_1706, SFV_1705, SFV_1704, SFV_1702, SFV_1703, SFV_1707, SFV_2335, SFV_0532, SFV_2229, SFV_2334, SFV_3374, SFV_2331, SFV_2332, SFV_4064, SFV_4061, SFV_0388, SFV_4062, SFV_1126, SFV_0382, SFV_4065, SFV_0566, SFV_4063, SFV_0157, SFV_3699, SFV_3698, SFV_4069, SFV_0002

Subsystem: Cofactor and Prosthetic Group Biosynthesis